One subsystem of KBase model GCF_000196735.1, a genome-scale metabolic model of Bacillus amyloliquefaciens DSM 7 = ATCC 23350: 10 reactions and 12 genes.
The model file names no subsystems; reactions are grouped by the subsystem or pathway that their identifiers have in BiGG, VMH, KEGG or MetaCyc, so a group may be only a fragment of its pathway.

1. nitrite transport in via proton symport, reversible
   H+ [extracellular space] + Nitrite [extracellular space] ⇌ H+ [cytosol] + Nitrite [cytosol]
   Genes: BAMF_RS21945

2. Cadmium-translocating P-type ATPase, EC 3.6.3.3, 3.6.3.46, 3.A.3.-.-
   H2O [cytosol] + ATP [cytosol] + Cd2+ [cytosol] → ADP [cytosol] + Phosphate [cytosol] + H+ [cytosol] + Cd2+ [extracellular space]
   Genes: BAMF_RS36805 and BAMF_RS36800 and BAMF_RS27955

3. FMNH2-dependent monooxygenase (sulfoacetate)
   O2 + FMNH2 + Sulfoacetate → H2O + Glyoxalate + FMN + H+ + Sulfite  (cytosol)
   Genes: BAMF_RS25545

4. phosphate-transporting ATPase, EC 3.6.3.27, 3.A.1.7.-, 7.3.2.1
   H2O [cytosol] + ATP [cytosol] + Phosphate [extracellular space] ⇌ ADP [cytosol] + 2 Phosphate [cytosol] + H+ [cytosol]
   Genes: BAMF_RS32595 and BAMF_RS32600 and BAMF_RS32605 and BAMF_RS32590 and BAMF_RS32610

5. zinc transport via ABC system, EC 3.A.1.15.-, 7.2.2.s
   H2O [cytosol] + ATP [cytosol] + Zn2+ [extracellular space] → ADP [cytosol] + Phosphate [cytosol] + Zn2+ [cytosol] + H+ [cytosol]
   Genes: BAMF_RS21755 and BAMF_RS21745

6. FMN-dependent monooxygenase (taurine), EC 1.14.14.5
   O2 + Taurine + FMNH2 → H2O + FMN + H+ + Sulfite + Aminoacetaldehyde  (cytosol)
   Genes: BAMF_RS25545

7. ATP phosphohydrolase (ferric-ion-transporting), EC 3.6.3.30, 7.2.2.e
   H2O [cytosol] + ATP [cytosol] + fe3 [extracellular space] → ADP [cytosol] + Phosphate [cytosol] + H+ [cytosol] + fe3 [cytosol]

8. Mercury (Hg+2) ABC transporter
   H2O [cytosol] + ATP [cytosol] + Hg2+ [cytosol] → ADP [cytosol] + Phosphate [cytosol] + H+ [cytosol] + Hg2+ [extracellular space]
   Genes: BAMF_RS36805 and BAMF_RS36800 and BAMF_RS27955

9. FMNH2-dependent monooxygenase (ethanesulfonate)
   O2 + FMNH2 + ethanesulfonate → H2O + FMN + H+ + Acetaldehyde + Sulfite  (cytosol)
   Genes: BAMF_RS25545

10. FMNH2-dependent monooxygenase, EC 1.14.14.5
   O2 + FMNH2 + Isethionate → H2O + FMN + H+ + Sulfite + Glycolaldehyde  (cytosol)
   Genes: BAMF_RS25545

Genes: BAMF_RS21945, BAMF_RS36805, BAMF_RS36800, BAMF_RS27955, BAMF_RS25545, BAMF_RS32595, BAMF_RS32600, BAMF_RS32605, BAMF_RS32590, BAMF_RS32610, BAMF_RS21755, BAMF_RS21745

Subsystem: Inorganic Ion Transport and Metabolism